lane122s000607_bin.2.p (franciscozorrilla/soil_auxo): Nucleotides and nucleic acids
Organism: an organism or community that the file does not name
3 reactions and 5 genes.
The model file names no subsystems; reactions are grouped by the subsystem or pathway that their identifiers have in BiGG, VMH, KEGG or MetaCyc, so a group may be only a fragment of its pathway.

1. Phosphoribosylformylglycinamidine synthase (PRFGS_1), EC 6.3.5.3
   ATP + N2-Formyl-N1-(5-phospho-D-ribosyl)glycinamide + L-Glutamine + H2O => ADP + 2-(Formamido)-N1-(5-phospho-D-ribosyl)acetamidine + L-Glutamate + 2 H+ + Phosphate  (cytosol)
   Genes: NODE_389_length_1888_cov_0_747101_2 and NODE_389_length_1888_cov_0_747101_3 and NODE_84_length_3410_cov_1_077708_2

2. Phosphoribosylaminoimidazole synthetase (PRAIS_1), EC 6.3.3.1
   ATP + 2-(Formamido)-N1-(5-phospho-D-ribosyl)acetamidine => ADP + 5-amino-1-(5-phospho-D-ribosyl)imidazole + H+ + Phosphate  (cytosol)
   Genes: NODE_20_length_4885_cov_1_637895_4

3. Uricase (URIC), EC 1.7.3.3
   2 H2O + O2 + Urate => Allantoin + CO2 + Hydrogen peroxide  (cytosol)
   Genes: NODE_464_length_1688_cov_0_862197_2